reductive acetyl coenzyme A pathway I (homoacetogenic bacteria) in Lactiplantibacillus plantarum WCFS1
Subsystem of LPL_RA9 (Devlin-Moyer/macaw), a genome-scale metabolic model of Lactiplantibacillus plantarum WCFS1. It holds 4 reactions and 3 genes.

reaction | equation | compartment | EC | gene rule | PMID
5,10-methylenetetrahydrofolate:NADP+ oxidoreductase;methylenetetrahydrofolate dehydrogenase;NADP-dependent methylenetetrahydrofolate dehydrogenase;NADP-dependent methylene tetrahydrofolate dehydrogenase;NADP+-dependent methylenetetrahydrofolate dehydrogenase | (-)CH2H4folate + NADP+ ⇌ 5-10-METHENYL-THF-GLU-N + NADPH | system | 1.5.1.5 | lp_1599 | -
5,10-methenyl-tetrahydropteroyl-[gamma-Glu] 5-hydrolase (decyclizing);methenyl tetrahydrofolate cyclohydrolase;5,10-methenyltetrahydrofolate 5-hydrolase (decyclizing);methenyltetrahydrofolate cyclohydrolase | 5-10-METHENYL-THF-GLU-N + H2O ⇌ FORMYL-THF-GLU-N + H+ | system | 3.5.4.9 | lp_1599 | -
formate:tetrahydropteroylpolyglutamate ligase;formyltetrahydrofolate synthetase;formate--tetrahydrofolate ligase;formate:tetrahydrofolate ligase;formate-tetrahydrofolate ligase | ATP + formate + H4PteGlun → ADP + FORMYL-THF-GLU-N + phosphate | system | 6.3.4.3 | lp_1779 | -
5,10-methylenetetrahydrofolate reductase;methylene tetrahydrofolate reductase | (-)CH2H4folate + NADH + H+ → 5-METHYL-THF-GLU-N + NAD+ | system | 1.5.1.20 | lp_1374 | -

Genes: lp_1599, lp_1779, lp_1374